Cysteine and methionine metabolism in an organism or community that the file does not name
Subsystem of GFM_TBhypometabat3838_SEED_model (celawson87/reverseEcology), a genome-scale metabolic model of an organism or community that the file does not name. It holds 8 reactions and 6 genes.
The model file names no subsystems; reactions are grouped by the subsystem or pathway that their identifiers have in BiGG, VMH, KEGG or MetaCyc, so a group may be only a fragment of its pathway.

reaction | equation | compartment | EC | gene rule | PMID
rxn00423_c0: serine O-acetyltransferase | L-Serine + Acetyl-CoA -> CoA + O-Acetyl-L-serine | cytosol_0 | 2.3.1.30 | kb|g.250090.CDS.297 | -
rxn00649_c0: O3-Acetyl-L-serine acetate-lyase (adding hydrogen sulfide) | H2S + O-Acetyl-L-serine -> H+ + L-Cysteine + Acetate | cytosol_0 | 2.5.1.47 | kb|g.250090.CDS.298 | -
rxn01303_c0: Acetyl-CoA:L-homoserine O-acetyltransferase | L-Homoserine + Acetyl-CoA -> O-Acetyl-L-homoserine + CoA | cytosol_0 | 2.3.1.31 | kb|g.250090.CDS.400 | -
rxn06078_c0: O-Acetyl-L-homoserine acetate-lyase (adding methanethiol) | O-Acetyl-L-homoserine + H2S2O3 + trdrd -> trdox + Homocysteine + Sulfite + Acetate | cytosol_0 | 2.5.1.49 | kb|g.250090.CDS.399 | -
rxn00693_c0: 5-Methyltetrahydrofolate:L-homocysteine S-methyltransferase | 5-Methyltetrahydrofolate + Homocysteine <-> L-Methionine + Tetrahydrofolate | cytosol_0 | 2.1.1.14 | kb|g.250090.CDS.232 | -
rxn00141_c0: S-Adenosyl-L-homocysteine hydrolase | H2O + S-Adenosyl-homocysteine <-> Adenosine + Homocysteine | cytosol_0 | 3.3.1.1 | kb|g.250090.CDS.379 | -
rxn00952_c0: O-Acetyl-L-homoserine acetate-lyase (adding methanethiol) | O-Acetyl-L-homoserine + H2S -> H+ + Homocysteine + Acetate | cytosol_0 | 4.2.99.10 | kb|g.250090.CDS.399 | -
rxn05957_c0: O-Succinyl-L-homoserine succinate-lyase (adding cysteine) | H2S + O-Succinyl-L-homoserine -> H+ + Succinate + Homocysteine | cytosol_0 | 2.5.1.48 | kb|g.250090.CDS.399 | -

Genes: kb|g.250090.CDS.399, kb|g.250090.CDS.298, kb|g.250090.CDS.232, kb|g.250090.CDS.297, kb|g.250090.CDS.400, kb|g.250090.CDS.379